One subsystem of Lactobacillus paucivorans strain DSM 22467 (Tjmoutinho/Lactobacillus), a genome-scale metabolic model of Levilactobacillus paucivorans: 7 reactions and 11 genes.
The model file names no subsystems; reactions are grouped by the subsystem or pathway that their identifiers have in BiGG, VMH, KEGG or MetaCyc, so a group may be only a fragment of its pathway.

1. ATP:D-ribulose 5-phosphotransferase, EC 2.7.1.16, 2.7.1.47
   ATP + D-Ribulose <-> ADP + H+ + D-Ribulose5-phosphate  (cytosol)
   Genes: 616990_._3_._peg_._1953

2. D-xylose aldose-ketose-isomerase, EC 5.3.1.5
   Xylose <-> D-Lyxulose  (cytosol)
   Genes: 616990_._3_._peg_._1991 or 616990_._3_._peg_._53

3. ATP:D-xylulose 5-phosphotransferase, EC 2.7.1.17
   ATP + D-Lyxulose <-> ADP + H+ + D-Xylulose5-phosphate  (cytosol)
   Genes: 616990_._3_._peg_._1990

4. UTP:alpha-D-glucose-1-phosphate uridylyltransferase, EC 2.7.7.9
   UTP + Glucose-1-phosphate <-> PPi + UDP-glucose  (cytosol)
   Genes: 616990_._3_._peg_._121

5. L-ribulose-5-phosphate 3-epimerase, EC 5.-.-.-, 5.1.3.1, 5.1.3.22
   L-ribulose-5-phosphate <-> L-Xylulose 5-phosphate  (cytosol)
   Genes: 616990_._3_._peg_._1924

6. L-Arabitol:NADP+ 1-oxidoreductase, EC 1.1.1.21
   NADP + L-Lyxitol <-> NADPH + H+ + L-Arabinose  (cytosol)
   Genes: 616990_._3_._peg_._1981 or 616990_._3_._peg_._465 or 616990_._3_._peg_._474

7. L-xylulose 1-phosphate glycolaldehyde-lyase (glycerone-phosphate-forming), EC 4.1.2.19
   L-Xylulose 1-phosphate <-> Glycerone-phosphate + Glycolaldehyde  (cytosol)
   Genes: 616990_._3_._peg_._829 or 616990_._3_._peg_._926

Subsystem: Pentose and glucuronate interconversions